Glyoxylate and dicarboxylate metabolism in Citrobacter freundii str ballerup 7851 39
Subsystem of AGORA2 Citrobacter freundii str ballerup 7851 39, a genome-scale metabolic model of Citrobacter freundii str ballerup 7851 39, version 2.01. It holds 16 reactions and 38 genes.

1. 2-Hydroxy-3-oxoadipate glyoxylate-lyase (carboxylating)
   2-Hydroxy-3-oxoadipate + CO2 ⇌ 2-Oxoglutarate + glyoxylate + H+  (cytosol)
   Genes: CFB_RS11245 or WP_019077287.1

2. Glyoxylate Oxidase
   glyoxylate + H2O + NAD+ → 2 H+ + NADH + oxalate(2-)  (cytosol)
   Genes: WP_019077100.1 or WP_019077357.1 or gapA [WP_003030697.1] or WP_019078065.1 or WP_029139550.1

3. Glyoxylate synthase, reversible, EC 2.3.3.9
   CoA + H+ + L-malate ⇌ Acetyl-CoA + glyoxylate + H2O  (cytosol)
   Genes: 670484.3.3421_44.peg

4. Formate Dehydrogenase, EC 1.2.1.2
   Formate + NAD+ → CO2 + NADH  (cytosol)
   Genes: CFB_RS06890 or CFB_RS06900 or CFB_RS06895 or CFB_RS15195 or (CFB_RS18060 or CFB_RS18065) or CFB_RS18075 or CFB_RS18070 or CFB_RS18055

5. Glycolaldehyde Dehydrogenase, EC 1.2.1.21
   glycolaldehyde + H2O + NAD+ → glycolate + 2 H+ + NADH  (cytosol)
   Genes: CFB_RS07315

6. Glycoaldehyde:CO2 ligase, EC 4.1.1.40
   CO2 + glycolaldehyde → H+ + 3-hydroxypyruvate  (cytosol)
   Genes: CFB_RS17700 or CFB_RS07460

7. hydroxypyruvate isomerase, EC 5.3.1.22
   3-hydroxypyruvate ⇌ 2-Hydroxy-3-oxopropanoate  (cytosol)
   Genes: CFB_RS02420 or WP_019076299.1

8. tartronate semialdehyde reductase irreversible
   2-Hydroxy-3-oxopropanoate + H+ + NADH → D-glycerate + NAD+  (cytosol)
   Genes: (CFB_RS16170 or WP_016154635.1) or (WP_016154635.1 or CFB_RS16170)

9. Glycerate Kinase, EC 2.7.1.165, 2.7.1.31
   ATP + D-glycerate → D-Glycerate 2-phosphate + ADP + H+  (cytosol)
   Genes: CFB_RS22030 or CFB_RS06305 or WP_019076734.1 or CFB_RS11945 or WP_019078285.1

10. tartronate semialdehyde reductase, NADP, EC 1.1.1.60
   2-Hydroxy-3-oxopropanoate + H+ + NADPH ⇌ D-glycerate + NADP+  (cytosol)
   Genes: (CFB_RS16170 or WP_016154635.1) or (WP_016154635.1 or CFB_RS16170)

11. lacaldehyde reductase (S-propane-1,2-diol forming), EC 1.1.1.77
   H+ + (S)-lactaldehyde + NADH ⇌ (S)-propane-1,2-diol + NAD+  (cytosol)
   Genes: (CFB_RS14255 or WP_019077927.1 or WP_019077588.1) or (CFB_RS14255 or WP_019077927.1 or WP_019077588.1)

12. Phosphoglycolate Phosphatase, EC 3.1.3.18
   2-phosphonatoglycolate(3-) + H2O → glycolate + phosphate  (cytosol)
   Genes: CFB_RS20510 or WP_019078155.1

13. (R,R)-tartrate carboxy-lyase (D-glycerate-forming), irreversible
   H+ + L-tartrate → CO2 + D-glycerate  (cytosol)
   Genes: CFB_RS08490 and CFB_RS08490

14. L(+)-tartrate dehydratase, EC 4.2.1.32
   L-tartrate → H2O + Oxaloacetate  (cytosol)
   Genes: CFB_RS15505 or CFB_RS15500

15. tartrate dehydrogenase, EC 1.1.1.93
   NAD+ + L-tartrate ⇌ H+ + NADH + Oxaloglycolate  (cytosol)
   Genes: (CFB_RS08490 and CFB_RS08490) or (WP_019076964.1 or CFB_RS08490)

16. meso-Tartaric acid:NAD+ oxidoreductase, EC 1.1.1.93
   NAD+ + meso-Tartrate ⇌ H+ + NADH + Oxaloglycolate  (cytosol)
   Genes: (CFB_RS08490 and CFB_RS08490) or (WP_019076964.1 or CFB_RS08490)

Genes: CFB_RS11245, WP_019077287.1, CFB_RS06890, CFB_RS06900, CFB_RS06895, CFB_RS15195, CFB_RS18060, CFB_RS18065, CFB_RS18075, CFB_RS18070, CFB_RS18055, CFB_RS07315, CFB_RS17700, CFB_RS07460, WP_019077100.1, WP_019077357.1, gapA, WP_019078065.1, WP_029139550.1, 670484.3.3421_44.peg, CFB_RS22030, CFB_RS06305, WP_019076734.1, CFB_RS11945, WP_019078285.1, CFB_RS02420, WP_019076299.1, CFB_RS14255, WP_019077927.1, WP_019077588.1, CFB_RS20510, WP_019078155.1, CFB_RS08490, CFB_RS15505, CFB_RS15500, WP_019076964.1, CFB_RS16170, WP_016154635.1